One subsystem of Cytophaga hutchinsonii ATCC 33406 (ModelSEED/ProjectNotebooks), a genome-scale metabolic model of Cytophaga hutchinsonii ATCC 33406: 3 reactions and 4 genes.
The model file names no subsystems; reactions are grouped by the subsystem or pathway that their identifiers have in BiGG, VMH, KEGG or MetaCyc, so a group may be only a fragment of its pathway.

1. L-Glutamate racemase, EC 5.1.1.3
   L-Glutamate <-> D-Glutamate  (cytosol)
   Genes: peg_1046 or peg_2518

2. UDP-N-acetylmuramoyl-L-alanine:D-glutamate ligase(ADP-forming), EC 6.3.2.9
   D-Glutamate + ATP + UDP-N-acetylmuramoyl-L-alanine -> H+ + UDP-N-acetylmuramoyl-L-alanyl-D-glutamate + ADP + Phosphate  (cytosol)
   Genes: peg_2630

3. UDP-N-acetylmuramate:L-alanine ligase (ADP-forming), EC 6.3.2.8
   L-Alanine + ATP + UDP-MurNAc -> H+ + ADP + Phosphate + UDP-N-acetylmuramoyl-L-alanine  (cytosol)
   Genes: peg_2627

Subsystem: D-Glutamine and D-glutamate metabolism